Staphylococcus aureus subsp. aureus JH1 SEED model (ModelSEED/ProjectNotebooks): Reactions with no subsystem (part 4 of 4)
Organism: Staphylococcus aureus subsp. aureus JH1
572 reactions and 342 genes.

reaction | equation | compartment | EC | gene rule | PMID
rxn03167: 2-Amino-4-hydroxy-6-(erythro-1,2,3-trihydroxypropyl) | 3 H2O + 7,8-Dihydroneopterin 3'-triphosphate → 3 Phosphate + 3 H+ + Dihydroneopterin | cytosol | 3.1.3.1 | peg.1099 | -
rxn00461: Phosphoenolpyruvate:UDP-N-acetyl-D-glucosamine | UDP-N-acetylglucosamine + Phosphoenolpyruvate ⇌ Phosphate + H+ + UDP-N-acetylglucosamine enolpyruvate | cytosol | 2.5.1.7 | (peg.310) or (peg.264) | -
rxn02285: UDP-N-acetylmuramate:NADP+ oxidoreductase | NADPH + H+ + UDP-N-acetylglucosamine enolpyruvate → NADP + UDP-MurNAc | cytosol | 1.1.1.158 | peg.2372 | -
rxn03643: D-arabino-3-Hexulose 6-phosphate formaldehyde-lyase | Formaldehyde + D-Ribulose5-phosphate ⇌ D-arabino-6-Phospho-hex-3-ulose | cytosol | 4.1.2.- | (peg.2437) or (peg.865) | -
rxn03644 | D-arabino-6-Phospho-hex-3-ulose ⇌ D-fructose-6-phosphate | cytosol | 5.-.-.- | (peg.866) or (peg.2436) | -
rxn10305: anteisopentadecanoyl-lipoteichoic acid synthesis (n=24), linked, glucose substituted | 24 UDP-glucose + Anteisopentadecanoyllipoteichoic acid (n=24), linked, unsubstituted ⇌ 24 UDP + Anteisopentadecanoyllipoteichoic acid (n=24), linked, glucose substituted | cytosol | 2.4.1.52 | peg.2442 | -
rxn01684: Purine nucleoside:orthophosphate ribosyltransferase | Phosphate + H+ + Nebularine ⇌ Purine + Ribose 1-phosphate | cytosol | 2.4.2.1 | (peg.277) or (peg.814) | -
rxn01647: Nicotinate D-ribonucleoside:orthophosphate ribosyltransferase | Phosphate + Nicotinate D-ribonucleoside ⇌ Niacin + Ribose 1-phosphate | cytosol | 2.4.2.1 | (peg.277) or (peg.814) | -
rxn01646: N-Ribosylnicotinamide:orthophosphate ribosyltransferase | Phosphate + N-Ribosylnicotinamide ⇌ Nicotinamide + Ribose 1-phosphate | cytosol | 2.4.2.1 | (peg.277) or (peg.814) | -
rxn05613: L-methionine S-oxide transport via ABC system | H2O [cytosol] + ATP [cytosol] + L-Methionine S-oxide [extracellular] → ADP [cytosol] + Phosphate [cytosol] + H+ [cytosol] + L-Methionine S-oxide [cytosol] | several | - | (peg.2519 and peg.427 and peg.2297) or (peg.723 and peg.427 and peg.2297) or (peg.1195 and peg.427 and peg.2297) or (peg.2519 and peg.2297 and peg.2520 and peg.2297) or (peg.723 and peg.2297 and peg.2520 and peg.2297) or (peg.1195 and peg.2297 and peg.2520 and peg.2297) or (peg.2519 and peg.427 and peg.426) or (peg.723 and peg.427 and peg.426) or (peg.1195 and peg.427 and peg.426) or (peg.2519 and peg.2297 and peg.2520 and peg.426) or (peg.723 and peg.2297 and peg.2520 and peg.426) or (peg.1195 and peg.2297 and peg.2520 and peg.426) | -
rxn10126: succinate dehyrdogenase | FADH2 + Ubiquinone-8 ⇌ FAD + Ubiquinol-8 | cytosol | - | peg.1571 and peg.1573 | -
rxn01217: dCMP aminohydrolase | H2O + H+ + dCMP → NH3 + dUMP | cytosol | 3.5.4.12 | peg.1495 | -
rxn01521: 5'-nucleotidase (dUMP) | H2O + dUMP → Phosphate + H+ + Deoxyuridine | cytosol | 3.1.3.5 | UNIVERSAL | -
rxn11684 | Dehydrosqualene → 2 Farnesyldiphosphate | cytosol | 2.5.1.- | peg.1112 | -
rxn08707: Heme O synthase | H2O + Heme + Farnesyldiphosphate ⇌ PPi + hemeO | cytosol | 2.5.1.- | peg.758 | -
rxn01486: trans,trans-Farnesyl-diphosphate:isopentenyl-diphosphate | Isopentenyldiphosphate + Farnesyldiphosphate → PPi + Geranylgeranyl diphosphate | cytosol | 2.5.1.29 | peg.1432 | -
rxn05287: GGTT | Isopentenyldiphosphate + Geranylgeranyl diphosphate → PPi + pendp | cytosol | 2.5.1.81 | peg.1432 | -
rxn03892: PPTT | Isopentenyldiphosphate + pendp → PPi + all-trans-Hexaprenyl diphosphate | cytosol | 2.5.1.33 | peg.1432 | -
rxn03891: trans-hexaprenyltranstransferase | Isopentenyldiphosphate + all-trans-Hexaprenyl diphosphate → PPi + all-trans-Heptaprenyl diphosphate | cytosol | 2.5.1.30 | peg.1432 | -
rxn08808: Lysophospholipase L1 (2-acylglycerophosphoethanolamine, n-C18:0) (periplasm) | H2O + H+ + L-2-Lysophosphatidylethanolamine → Glycerophosphoethanolamine + ocdca | cytosol | 3.1.1.5 | (peg.122) or (peg.1694) | -
rxn03250: (S)-Hydroxyhexanoyl-CoA hydro-lyase | (S)-Hydroxyhexanoyl-CoA ⇌ H2O + (2E)-Hexenoyl-CoA | cytosol | 4.2.1.17 | peg.1997 | -
rxn10010: acyl-CoA dehydrogenase (hexanoyl-CoA) | NADH + H+ + (2E)-Hexenoyl-CoA → NAD + Hexanoyl-CoA | cytosol | 1.3.99.3 | (peg.1971) or (peg.2141) | -
rxn05195: Fe3+-ABC transport | H2O [cytosol] + ATP [cytosol] + fe3 [extracellular] → ADP [cytosol] + Phosphate [cytosol] + H+ [cytosol] + fe3 [cytosol] | several | 3.6.3.30, 7.2.2.e | UNIVERSAL | -
rxn05202: Xanthine ion-coupled transport | H+ [extracellular] + XAN [extracellular] ⇌ H+ [cytosol] + XAN [cytosol] | several | 2.A.40.-.- | peg.469 | -
rxn05174: Nickel-ABC transport | H2O [cytosol] + ATP [cytosol] + Ni2+ [extracellular] → ADP [cytosol] + Phosphate [cytosol] + H+ [cytosol] + Ni2+ [cytosol] | several | 3.6.3.24, 7.2.2.i | peg.923 | -
rxn05537: Dipeptide transport via ABC system (gly-asp) | H2O [cytosol] + ATP [cytosol] + gly-asp-L [extracellular] → ADP [cytosol] + Phosphate [cytosol] + H+ [cytosol] + gly-asp-L [cytosol] | several | 3.6.3.23 | peg.1898 | -
rxn05188: Ferrichrome ABC transport | H2O [cytosol] + ATP [cytosol] + Ferrichrome [extracellular] → ADP [cytosol] + Phosphate [cytosol] + H+ [cytosol] + Ferrichrome [cytosol] | several | - | (peg.8) or (peg.6 and peg.5) | -
rxn05233: Ribonucleotide reductase: GDP | GDP + trdrd → H2O + dGDP + trdox | cytosol | 1.17.4.1 | peg.2350 and peg.2351 and peg.2352 | -
rxn00065: ATP pyrophosphate-lyase (cyclizing) | ATP → PPi + cAMP | cytosol | 4.6.1.1 | peg.1759 | -
rxn05651: sulfate transport in via proton symport | Sulfate [extracellular] + H+ [extracellular] ⇌ Sulfate [cytosol] + H+ [cytosol] | several | 2.A.53.-.- | UNIVERSAL | -
rxn05468: O2 transport via diffusion | O2 [extracellular] ⇌ O2 [cytosol] | several | - | none (spontaneous) | -
rxn00303: ATP:GTP 3'-pyrophosphotransferase | ATP + GTP ⇌ AMP + Guanosine 5'-triphosphate,3'-diphosphate | cytosol | 2.7.6.5 | peg.726 | -
rxn05602: L-lactate reversible transport via proton symport | H+ [extracellular] + L-Lactate [extracellular] ⇌ H+ [cytosol] + L-Lactate [cytosol] | several | - | (peg.1139) or (peg.1870) | -
rxn05467: CO2 transport via diffusion | CO2 [extracellular] ⇌ CO2 [cytosol] | several | - | none (spontaneous) | -
rxn03406: Undecaprenyl-diphospho-N-acetylmuramoyl-(N-acetylglucosamine)- | ATP + NH3 + Undecaprenyl-diphospho-N-acetylmuramoyl-(N-acetylglucosamine)-L-alanyl-D-glutamyl-L-lysyl-D-alanyl-D-alanine → ADP + Phosphate + H+ + Undecaprenyl-diphospho-N-acetylmuramoyl-(N-acetylglucosamine)-L-alanyl-D-glutaminyl-L-lysyl-D-alanyl-D-alanine | cytosol | 6.3.1.2 | peg.1687 | -
rxn05542: Dipeptide transport via ABC system (ala-gly) | H2O [cytosol] + ATP [cytosol] + L-alanylglycine [extracellular] → ADP [cytosol] + Phosphate [cytosol] + H+ [cytosol] + L-alanylglycine [cytosol] | several | 3.6.3.23, 3.A.1.5.- | peg.1898 | -
rxn02666: L-2-amino-3-oxobutanoate decarboxylation (spontaneous) | H+ + L-2-Amino-acetoacetate → CO2 + Aminoacetone | cytosol | - | none (spontaneous) | -
rxn03245: (S)-Hydroxydecanoyl-CoA hydro-lyase | (S)-Hydroxydecanoyl-CoA ⇌ H2O + (2E)-Decenoyl-CoA | cytosol | 4.2.1.17 | peg.1997 | -
rxn10012: acyl-CoA dehydrogenase (decanoyl-CoA) | NADH + H+ + (2E)-Decenoyl-CoA → NAD + Decanoyl-CoA | cytosol | 1.3.99.3 | (peg.1971) or (peg.2141) | -
rxn03446: O-Phospho-4-hydroxy-L-threonine phospho-lyase (adding water) | H2O + 4-(Phosphonooxy)-threonine → Phosphate + H+ + 4-Hydroxy-L-threonine | cytosol | 4.2.3.1 | peg.376 | -
rxn02275: 4-Guanidinobutanamide amidohydrolase | H2O + 4-Guanidinobutanamide → NH3 + 4-Guanidinobutanoate | cytosol | 3.5.1.4 | peg.778 | -
rxn10147: Cob(1)alamin transport via ABC system | H2O [cytosol] + ATP [cytosol] + Cbl [extracellular] → ADP [cytosol] + Phosphate [cytosol] + H+ [cytosol] + Cbl [cytosol] | several | 3.6.3.33 | peg.2366 | -
rxn05735: aldehyde dehydrogenase (aminoacetaldehyde, NAD) | H2O + NAD + Aminoacetaldehyde ⇌ NADH + Glycine + 2 H+ | cytosol | - | (peg.262) or (peg.2661) | -
rxn05218: Glycine transporter | Glycine [extracellular] ⇌ Glycine [cytosol] | several | - | (peg.335) or (peg.634) | -
rxn05582: glycine transport in/out via proton symport | Glycine [extracellular] + H+ [extracellular] ⇌ Glycine [cytosol] + H+ [cytosol] | several | 2.A.3.1.- | (peg.335) or (peg.634) | -
rxn09889: dihydroxy-acid dehydratase (2,3-dihydroxy-3-methylpentanoate) | 2,3-Dihydroxy-3-methylvalerate → H2O + (R)-2-Oxo-3-methylpentanoate | cytosol | 4.2.1.9 | peg.784 | -
rxn04457 | H+ + 5-Hydroxy-2-oxo-4-ureido-2,5-dihydro-1H-imidazole-5-carboxylate → CO2 + (R)-Allantoin | cytosol | - | UNIVERSAL | -
rxn01843: 2-phenylacetamide amidohydrolase | H2O + H+ + 2-Phenylacetamide → NH3 + PACT | cytosol | 3.5.1.4 | peg.778 | -
rxn10113: cytochrome oxidase bo3 (ubiquinol-8: 2.5 protons) | 0.5 O2 [cytosol] + 2.5 H+ [cytosol] + Ubiquinol-8 [cytosol] → H2O [cytosol] + 2.5 H+ [extracellular] + Ubiquinone-8 [cytosol] | several | - | peg.1601 and peg.1600 | -
rxn05180: Carnitine-ABC transport | H2O [cytosol] + ATP [cytosol] + Carnitine [extracellular] → ADP [cytosol] + Phosphate [cytosol] + H+ [cytosol] + Carnitine [cytosol] | several | - | peg.624 and peg.626 and peg.625 | -
rxn05627: nitrate transport in via proton symport | H+ [extracellular] + Nitrate [extracellular] ⇌ H+ [cytosol] + Nitrate [cytosol] | several | - | peg.1521 | -
rxn05748: nitrate reductase | 2 H+ [cytosol] + Nitrate [cytosol] + mql7 [cytosol] ⇌ H2O [cytosol] + 2 H+ [extracellular] + Nitrite [cytosol] + Menaquinone 7 [cytosol] | several | 1.7.99.4 | peg.1529 and peg.1527 and peg.1528 and peg.1531 | -
rxn05626: nitrite transport out via proton antiport | H+ [extracellular] + Nitrite [cytosol] → H+ [cytosol] + Nitrite [extracellular] | several | - | peg.1521 | -
rxn05625: nitrite transport in via proton symport | H+ [extracellular] + Nitrite [extracellular] ⇌ H+ [cytosol] + Nitrite [cytosol] | several | - | peg.1521 | -
rxn00820: Nitrite:(acceptor) oxidoreductase | Nitrite + Cytochrome c3+ ⇌ Cytochrome c2+ + Nitrate | cytosol | 1.7.99.4 | peg.1531 | -
rxn00574 | 2 H+ + Nitrate → H2O + Nitrite | cytosol | - | none (spontaneous) | -
rxn00568: ammonium-hydroxide:NADP+ oxidoreductase | 3 NADH + 5 H+ + Nitrite → 2 H2O + 3 NAD + NH3 | cytosol | 1.7.1.4 | peg.1538 and peg.1532 | -
rxn05231: Ribonucleotide reductase: ADP | ADP + trdrd → H2O + dADP + trdox | cytosol | 1.17.4.1 | peg.2350 and peg.2351 and peg.2352 | -
rxn05535: Dipeptide transport via ABC system (gly-met) | H2O [cytosol] + ATP [cytosol] + Gly-Met [extracellular] → ADP [cytosol] + Phosphate [cytosol] + H+ [cytosol] + Gly-Met [cytosol] | several | 3.6.3.23, 3.A.1.5.- | peg.1898 | -
rxn05197: Uracil ion-coupled transport | H+ [extracellular] + Uracil [extracellular] ⇌ H+ [cytosol] + Uracil [cytosol] | several | 2.A.40.-.- | peg.2173 | -
rxn05295: mRNA synthesis | 0.7706 ATP + 0.9496 GTP + 0.5853 CTP + 0.6331 UTP ⇌ 2.9386 PPi + mRNA | cytosol | - | peg.937 and peg.1306 and peg.989 and peg.990 and peg.49 and peg.989 and peg.1448 and peg.399 and peg.1252 and peg.400 and peg.400 and peg.219 and peg.79 and peg.1647 | -
rxn03249: (S)-Hydroxyhexanoyl-CoA:NAD+ oxidoreductase | NAD + (S)-Hydroxyhexanoyl-CoA ⇌ NADH + H+ + 3-Oxohexanoyl-CoA | cytosol | 1.1.1.35 | (peg.1997) or (peg.1864) | -
rxn00368: UTP:cytidine 5'-phosphotransferase | UTP + Cytidine ⇌ UDP + CMP | cytosol | 2.7.1.48 | peg.1471 | -
rxn10287: anteisopentadecanoyl-UDP-glucosyltransferase (monoglucosyl) | UDP-glucose + 1,2-Dianteisopentadecanoyl-sn-glycerol ⇌ UDP + Monoglucosyl-1,2 dianteisopentadecanoylglycerol | cytosol | - | peg.1746 | -
rxn10278: anteisopentadecanoyl-UDP-glucosyltransferase (diglucosyl) | UDP-glucose + Monoglucosyl-1,2 dianteisopentadecanoylglycerol ⇌ UDP + Diglucosyl-1,2 dianteisopentadecanoylglycerol | cytosol | - | peg.1746 | -
rxn05543: Dipeptide transport via ABC system (ala-his) | H2O [cytosol] + ATP [cytosol] + Ala-His [extracellular] → ADP [cytosol] + Phosphate [cytosol] + H+ [cytosol] + Ala-His [cytosol] | several | 3.6.3.23, 3.A.1.5.- | peg.1898 | -
rxn05237: Cysteine uptake | H2O [cytosol] + ATP [cytosol] + L-Cysteine [extracellular] → ADP [cytosol] + Phosphate [cytosol] + H+ [cytosol] + L-Cysteine [cytosol] | several | 3.6.3.21 | peg.660 | -
rxn10131: arginine/ornithine antiporter | L-Arginine [extracellular] + Ornithine [cytosol] ⇌ L-Arginine [cytosol] + Ornithine [extracellular] | several | - | (peg.1052) or (peg.1727) | -
rxn00400: L-Arginine,NADPH:oxygen oxidoreductase (nitric-oxide-forming) | NADPH + O2 + L-Arginine ⇌ H2O + NADP + N-(omega)-Hydroxyarginine | cytosol | 1.14.13.39 | peg.2672 | -
rxn00082: N-(omega)-Hydroxyarginine,NADPH:oxygen oxidoreductase | NADPH + O2 + 2 N-(omega)-Hydroxyarginine ⇌ NADP + 3 H+ + 2 Citrulline + 2 NO | cytosol | 1.14.13.39 | peg.2672 | -
rxn03991: nitric oxide, NADPH2:oxygen oxidoreductase | NADPH + 2 O2 + 2 NO → NADP + H+ + 2 Nitrate | cytosol | 1.14.12.17 | peg.1996 | -
rxn03990: nitric oxide, NAD(P)H2:oxygen oxidoreductase | NADH + 2 O2 + 2 NO → NAD + H+ + 2 Nitrate | cytosol | 1.14.12.17 | peg.1996 | -
rxn10314: anteisopentadecanoyl-lipoteichoic acid synthesis (n=24), linked, N-acetylglucosamine substituted | 24 UDP-N-acetylglucosamine + Anteisopentadecanoyllipoteichoic acid (n=24), linked, unsubstituted ⇌ 24 UDP + Anteisopentadecanoyllipoteichoic acid (n=24), linked, N-acetyl-D-glucosamine | cytosol | 2.7.8.- | peg.2379 | -
rxn10282: stearoyl-UDP-glucosyltransferase (monoglucosyl) | UDP-glucose + 1,2-Diacyl-sn-glycerol dioctadecanoyl ⇌ UDP + Monoglucosyl-1,2 distearoylglycerol | cytosol | - | peg.1746 | -
rxn10273: stearoyl-UDP-glucosyltransferase (diglucosyl) | UDP-glucose + Monoglucosyl-1,2 distearoylglycerol ⇌ UDP + Diglucosyl-1,2 distearoylglycerol | cytosol | - | peg.1746 | -
rxn10291: stearoyl-lipoteichoic acid synthesis (n=24), linked, unsubstituted | 24 CDPglycerol + Diglucosyl-1,2 distearoylglycerol ⇌ 24 CMP + Stearoyllipoteichoic acid (n=24), linked, unsubstituted | cytosol | 2.7.8.12 | INITIAL GAP FILLING | -
rxn10318: stearoyl-lipoteichoic acid synthesis (n=24), unlinked, D-alanine substituted | 24 ATP + 24 D-Alanine + Stearoyllipoteichoic acid (n=24), linked, unsubstituted → 24 PPi + 24 AMP + Stearoyllipoteichoic acid (n=24), linked, D-alanine substituted | cytosol | - | peg.1543 | -
rxn10300: stearoyl-lipoteichoic acid synthesis (n=24), linked, glucose substituted | 24 UDP-glucose + Stearoyllipoteichoic acid (n=24), linked, unsubstituted ⇌ 24 UDP + Stearoyllipoteichoic acid (n=24), linked, glucose substituted | cytosol | 2.4.1.52 | peg.2442 | -
rxn10309: stearoyl-lipoteichoic acid synthesis (n=24), linked, N-acetylglucosamine substituted | 24 UDP-N-acetylglucosamine + Stearoyllipoteichoic acid (n=24), linked, unsubstituted ⇌ 24 UDP + Stearoyllipoteichoic acid (n=24), linked, N-acetyl-D-glucosamine | cytosol | 2.7.8.- | peg.2379 | -
rxn01208: 2-Oxo-4-methyl-3-carboxypentanoate decarboxylation | H+ + 2-isopropyl-3-oxosuccinate → CO2 + 4MOP | cytosol | - | none (spontaneous) | -
rxn03240: (S)-3-Hydroxyhexadecanoyl-CoA hydro-lyase | (S)-3-Hydroxyhexadecanoyl-CoA ⇌ H2O + (2E)-Hexadecenoyl-CoA | cytosol | 4.2.1.17 | peg.1997 | -
rxn05732: acyl-CoA dehydrogenase (hexadecanoyl-CoA) | NADH + H+ + (2E)-Hexadecenoyl-CoA → NAD + Palmitoyl-CoA | cytosol | 1.3.99.3 | (peg.1971) or (peg.2141) | -
rxn06075: 2'-Deoxyuridine 5'-diphosphate:oxidized-thioredoxin | UDP + trdrd → H2O + dUDP + trdox | cytosol | 1.17.4.1 | peg.2350 and peg.2351 and peg.2352 | -
rxn04724: salicylate,NADH:oxygen oxidoreductase | NADH + O2 + 2 H+ + 3-Methylsalicylate → H2O + NAD + CO2 + 3-Methylcatechol | cytosol | 1.14.13.1 | peg.2157 | -
rxn03869: Acylamide aminohydrolase | H2O + Benzamide → NH3 + Benzoate | cytosol | 3.5.1.4 | peg.778 | -
rxn00365: ATP:cytidine 5'-phosphotransferase | ATP + Cytidine ⇌ ADP + CMP | cytosol | 2.7.1.48 | peg.1471 | -
rxn05595: potassium irreversible transport via proton symporter | H+ [extracellular] + K+ [extracellular] → H+ [cytosol] + K+ [cytosol] | several | 2.A.37.-.- | peg.1599 | -
rxn10474: cobalt transport in/out via permease (no H+) | Co2+ [extracellular] → Co2+ [cytosol] | several | - | (peg.1838) or (peg.1863) | -
rxn00589: salicylate,NADH:oxygen oxidoreductase (1-hydroxylating, | NADH + O2 + 2 H+ + SALC → H2O + NAD + CO2 + Catechol | cytosol | 1.14.13.1 | peg.2157 | -
rxn05148: Heme-ABC transport | H2O [cytosol] + ATP [cytosol] + Heme [extracellular] → ADP [cytosol] + Phosphate [cytosol] + Heme [cytosol] + H+ [cytosol] | several | - | (peg.7 and peg.8 and peg.5) or (peg.6 and peg.8 and peg.5) | -
rxn10002: Heme D synthase | 3 O2 + Heme ⇌ 2 H+ + Heme D | cytosol | - | INITIAL GAP FILLING | -
rxn05533: Dipeptide transport via ABC system (ala-asp) | H2O [cytosol] + ATP [cytosol] + ala-L-asp-L [extracellular] → ADP [cytosol] + Phosphate [cytosol] + H+ [cytosol] + ala-L-asp-L [cytosol] | several | 3.6.3.23, 3.A.1.5.- | peg.1898 | -
rxn00231: Acetamide amidohydrolase | H2O + Acetamide → NH3 + Acetate | cytosol | 3.5.1.4 | peg.778 | -
rxn10315: isohexadecanoyl-lipoteichoic acid synthesis (n=24), linked, N-acetylglucosamine substituted | 24 UDP-N-acetylglucosamine + Isohexadecanoyllipoteichoic acid (n=24), linked, unsubstituted ⇌ 24 UDP + Isohexadecanoyllipoteichoic acid (n=24), linked, N-acetyl-D-glucosamine | cytosol | 2.7.8.- | peg.2379 | -
rxn06493: dihydrolipoylprotein:NAD+ oxidoreductase | NADH + H+ + Lipoylprotein → NAD + Dihydrolipolprotein | cytosol | 1.8.1.4 | (peg.2515 and peg.1347 and peg.1335) or (peg.572 and peg.1347 and peg.1335) | -
rxn05250: FACOAL160(ISO) | ATP + CoA + H+ + fa6 → PPi + AMP + fa6coa | cytosol | 6.2.1.3 | (peg.2433) or (peg.1889) | -
rxn05494: D-alanine transport in via proton symport | H+ [extracellular] + D-Alanine [extracellular] ⇌ H+ [cytosol] + D-Alanine [cytosol] | several | 2.A.3.1.- | (peg.335) or (peg.634) | -
rxn10322: isopentadecanoyl-lipoteichoic acid synthesis (n=24), unlinked, D-alanine substituted | 24 ATP + 24 D-Alanine + Isopentadecanoyllipoteichoic acid (n=24), linked, unsubstituted → 24 PPi + 24 AMP + Isopentadecanoyllipoteichoic acid (n=24), linked, D-alanine substituted | cytosol | - | peg.1543 | -
rxn10316: palmitoyl-lipoteichoic acid synthesis (n=24), unlinked, D-alanine substituted | 24 ATP + 24 D-Alanine + Palmitoyllipoteichoic acid (n=24), linked, unsubstituted → 24 PPi + 24 AMP + Palmitoyllipoteichoic acid (n=24), linked, D-alanine substituted | cytosol | - | peg.1543 | -
rxn10324: isohexadecanoyl-lipoteichoic acid synthesis (n=24), unlinked, D-alanine substituted | 24 ATP + 24 D-Alanine + Isohexadecanoyllipoteichoic acid (n=24), linked, unsubstituted → 24 PPi + 24 AMP + Isohexadecanoyllipoteichoic acid (n=24), linked, D-alanine substituted | cytosol | - | peg.1543 | -
rxn10320: anteisoheptadecanoyl-lipoteichoic acid synthesis (n=24), unlinked, D-alanine substituted | 24 ATP + 24 D-Alanine + Anteisoheptadecanoyllipoteichoic acid (n=24), linked, unsubstituted → 24 PPi + 24 AMP + Anteisoheptadecanoyllipoteichoic acid (n=24), linked, D-alanine substituted | cytosol | - | peg.1543 | -
rxn10317: myristoyl-lipoteichoic acid synthesis (n=24), unlinked, D-alanine substituted | 24 ATP + 24 D-Alanine + Myristoyllipoteichoic acid (n=24), linked, unsubstituted → 24 PPi + 24 AMP + 2 H+ + Myristoyllipoteichoic acid (n=24), linked, D-alanine substituted | cytosol | - | peg.1543 | -
rxn10321: isotetradecanoyl-lipoteichoic acid synthesis (n=24), unlinked, D-alanine substituted | 24 ATP + 24 D-Alanine + Isotetradecanoyllipoteichoic acid (n=24), linked, unsubstituted → 24 PPi + 24 AMP + Isotetradecanoyllipoteichoic acid (n=24), linked, D-alanine substituted | cytosol | - | peg.1543 | -
rxn10323: anteisopentadecanoyl-lipoteichoic acid synthesis (n=24), unlinked, D-alanine substituted | 24 ATP + H+ + 24 D-Alanine + Anteisopentadecanoyllipoteichoic acid (n=24), linked, unsubstituted → 24 PPi + 24 AMP + Anteisopentadecanoyllipoteichoic acid (n=24), linked, D-alanine substituted | cytosol | - | peg.1543 | -
rxn00851: D-AlanineD-Alanine ligase (ADP-forming) | ATP + 2 D-Alanine → ADP + Phosphate + H+ + Ala-Ala | cytosol | 6.3.2.4 | peg.383 | -
rxn03164: UDP-N-acetylmuramoyl-L-alanyl-D-glutamyl-meso-2,6- | ATP + Ala-Ala + UDP-N-acetylmuramoyl-L-alanyl-D-gamma-glutamyl-meso-2-6-diaminopimelate → ADP + Phosphate + H+ + UDP-N-acetylmuramoyl-L-alanyl-D-glutamyl-6-carboxy-L-lysyl-D-alanyl- D-alanine | cytosol | 6.3.2.10 | peg.384 | -
rxn10298: palmitoyl-lipoteichoic acid synthesis (n=24), linked, glucose substituted | 24 UDP-glucose + Palmitoyllipoteichoic acid (n=24), linked, unsubstituted ⇌ 24 UDP + Palmitoyllipoteichoic acid (n=24), linked, glucose substituted | cytosol | 2.4.1.52 | peg.2442 | -
rxn05170: Maltose-ABC transport | H2O [cytosol] + ATP [cytosol] + Maltose [extracellular] → ADP [cytosol] + Phosphate [cytosol] + H+ [cytosol] + Maltose [cytosol] | several | 3.6.3.18, 3.6.3.19, 3.A.1.1.- | peg.1892 and peg.1893 and peg.2035 | -
rxn04456 | H+ + 5-Hydroxy-2-oxo-4-ureido-2,5-dihydro-1H-imidazole-5-carboxylate → CO2 + (S)(+)-Allantoin_C4H6N4O3 | cytosol | 4.1.1.- | UNIVERSAL | -
rxn05236: Ribonucleotide reductase: UTP | UTP + trdrd → H2O + dUTP + trdox | cytosol | 1.17.4.2 | peg.896 | -
rxn05177: Thiamin-ABC transport | H2O [cytosol] + ATP [cytosol] + Thiamin [extracellular] → ADP [cytosol] + Phosphate [cytosol] + H+ [cytosol] + Thiamin [cytosol] | several | 7.6.2.p | peg.1612 and peg.1611 | -
rxn02521: 2',3'-Cyclic AMP 3'-nucleotidohydrolase | H2O + 2',3'-Cyclic AMP → 3'-AMP | cytosol | 3.1.4.16 | (peg.822) or (peg.1780) | -
rxn05159: Choline-ABC transport | H2O [cytosol] + ATP [cytosol] + Choline [extracellular] → ADP [cytosol] + Phosphate [cytosol] + H+ [cytosol] + Choline [cytosol] | several | - | peg.624 and peg.626 and peg.625 | -
rxn02911: (S)-3-Hydroxydodecanoyl-CoA hydro-lyase | (S)-3-Hydroxydodecanoyl-CoA ⇌ H2O + (2E)-Dodecenoyl-CoA | cytosol | 4.2.1.17 | peg.1997 | -
rxn10013: acyl-CoA dehydrogenase (dodecanoyl-CoA) | NADH + H+ + (2E)-Dodecenoyl-CoA → NAD + Lauroyl-CoA | cytosol | 1.3.99.3 | (peg.1971) or (peg.2141) | -
rxn05515: Cobalamin uptake in via ABC transport | H2O [cytosol] + ATP [cytosol] + Vitamin B12r [extracellular] → ADP [cytosol] + Phosphate [cytosol] + H+ [cytosol] + Vitamin B12r [cytosol] | several | 3.6.3.33 | peg.2366 | -
rxn03247: (S)-Hydroxyoctanoyl-CoA hydro-lyase | (S)-Hydroxyoctanoyl-CoA ⇌ H2O + (2E)-Octenoyl-CoA | cytosol | 4.2.1.17 | peg.1997 | -
rxn10011: acyl-CoA dehydrogenase (octanoyl-CoA) | NADH + H+ + (2E)-Octenoyl-CoA → NAD + Octanoyl-CoA | cytosol | 1.3.99.3 | (peg.1971) or (peg.2141) | -
rxn01360: (S)-Dihydroorotate:oxygen oxidoreductase | O2 + S-Dihydroorotate → H2O2 + Orotate | cytosol | 1.3.3.1 | peg.1153 | -
rxn01362: Orotidine-5'-phosphate:pyrophosphate phosphoribosyltransferase | PRPP + Orotate → PPi + Orotidylic acid | cytosol | 2.4.2.10 | peg.2180 | -
rxn00710: Orotidine-5'-phosphate carboxy-lyase | H+ + Orotidylic acid → CO2 + UMP | cytosol | 4.1.1.23 | peg.2178 | -
rxn06777: (S)-3-Hydroxytetradecanoyl-CoA:NAD+ oxidoreductase | NAD + (S)-3-Hydroxytetradecanoyl-CoA ⇌ NADH + H+ + 3-Oxotetradecanoyl-CoA | cytosol | 1.1.1.35 | (peg.1997) or (peg.1864) | -
rxn05545: Dipeptide transport via ABC system (ala-thr) | H2O [cytosol] + ATP [cytosol] + ala-L-Thr-L [extracellular] → ADP [cytosol] + Phosphate [cytosol] + H+ [cytosol] + ala-L-Thr-L [cytosol] | several | 3.A.1.5.- | peg.1898 | -
rxn10369: Lysophospholipase L1 (2-acylglycerophosphoethanolamine, n-C18:0) (periplasm) | H2O + H+ + L-2-Lysophosphatidylethanolamine → Glycerophosphoethanolamine + ocdca_C18H35O2 | cytosol | 3.1.1.5 | (peg.122) or (peg.1694) | -
rxn05183: D-Methionine-ABC transport | H2O [cytosol] + ATP [cytosol] + D-Methionine [extracellular] → ADP [cytosol] + Phosphate [cytosol] + H+ [cytosol] + D-Methionine [cytosol] | several | 7.4.2.j | (peg.2519 and peg.427 and peg.2297) or (peg.723 and peg.427 and peg.2297) or (peg.1195 and peg.427 and peg.2297) or (peg.2519 and peg.2297 and peg.2520 and peg.2297) or (peg.723 and peg.2297 and peg.2520 and peg.2297) or (peg.1195 and peg.2297 and peg.2520 and peg.2297) or (peg.2519 and peg.427 and peg.426) or (peg.723 and peg.427 and peg.426) or (peg.1195 and peg.427 and peg.426) or (peg.2519 and peg.2297 and peg.2520 and peg.426) or (peg.723 and peg.2297 and peg.2520 and peg.426) or (peg.1195 and peg.2297 and peg.2520 and peg.426) | -
rxn05528: Copper export via ATPase | H2O [cytosol] + ATP [cytosol] + Cu2+ [cytosol] → ADP [cytosol] + Phosphate [cytosol] + Cu2+ [extracellular] + H+ [cytosol] | several | 3.6.3.-, 3.6.3.4, 3.A.3.-.- | peg.1093 | -
rxn05538: Dipeptide transport via ABC system (gly-pro-L) | H2O [cytosol] + ATP [cytosol] + gly-pro-L [extracellular] → ADP [cytosol] + Phosphate [cytosol] + H+ [cytosol] + gly-pro-L [cytosol] | several | 3.A.1.5.- | peg.1898 | -
rxn10306: isohexadecanoyl-lipoteichoic acid synthesis (n=24), linked, glucose substituted | 24 UDP-glucose + Isohexadecanoyllipoteichoic acid (n=24), linked, unsubstituted ⇌ 24 UDP + Isohexadecanoyllipoteichoic acid (n=24), linked, glucose substituted | cytosol | 2.4.1.52 | peg.2442 | -
rxn02400: Nicotinate D-ribonucleotide phosphohydrolase | H2O + Nicotinate ribonucleotide → Phosphate + H+ + Nicotinate D-ribonucleoside | cytosol | 3.1.3.5 | (peg.2318) or (peg.950) | -
rxn10284: anteisoheptadecanoyl-UDP-glucosyltransferase (monoglucosyl) | UDP-glucose + 1,2-Dianteisoheptadecanoyl-sn-glycerol ⇌ UDP + Monoglucosyl-1,2 dianteisoheptadecanoylglycerol | cytosol | - | peg.1746 | -
rxn10275: anteisoheptadecanoyl-UDP-glucosyltransferase (diglucosyl) | UDP-glucose + Monoglucosyl-1,2 dianteisoheptadecanoylglycerol ⇌ UDP + Diglucosyl-1,2 dianteisoheptadecanoylglycerol | cytosol | - | peg.1746 | -
rxn10293: anteisoheptadecanoyl-lipoteichoic acid synthesis (n=24), linked, unsubstituted | 24 CDPglycerol + Diglucosyl-1,2 dianteisoheptadecanoylglycerol ⇌ 24 CMP + Anteisoheptadecanoyllipoteichoic acid (n=24), linked, unsubstituted | cytosol | 2.7.8.12 | INITIAL GAP FILLING | -
rxn10302: anteisoheptadecanoyl-lipoteichoic acid synthesis (n=24), linked, glucose substituted | 24 UDP-glucose + Anteisoheptadecanoyllipoteichoic acid (n=24), linked, unsubstituted ⇌ 24 UDP + Anteisoheptadecanoyllipoteichoic acid (n=24), linked, glucose substituted | cytosol | 2.4.1.52 | peg.2442 | -
rxn10311: anteisoheptadecanoyl-lipoteichoic acid synthesis (n=24), linked, N-acetylglucosamine substituted | 24 UDP-N-acetylglucosamine + Anteisoheptadecanoyllipoteichoic acid (n=24), linked, unsubstituted ⇌ 24 UDP + Anteisoheptadecanoyllipoteichoic acid (n=24), linked, N-acetyl-D-glucosamine | cytosol | 2.7.8.- | peg.2379 | -
rxn01670: Nicotinamide ribonucleotide phosphohydrolase | H2O + Nicotinamide ribonucleotide → Phosphate + H+ + N-Ribosylnicotinamide | cytosol | 3.1.3.5 | (peg.2318) or (peg.950) | -
rxn00001: Pyrophosphate phosphohydrolase | H2O + PPi → 2 Phosphate + 2 H+ | cytosol | 3.6.1.1 | peg.2662 | -
rxn10313: isopentadecanoyl-lipoteichoic acid synthesis (n=24), linked, N-acetylglucosamine substituted | 24 UDP-N-acetylglucosamine + Isopentadecanoyllipoteichoic acid (n=24), linked, unsubstituted ⇌ 24 UDP + Isopentadecanoyllipoteichoic acid (n=24), linked, N-acetyl-D-glucosamine | cytosol | 2.7.8.- | peg.2379 | -
rxn05312: PIt6 | Phosphate [cytosol] + H+ [cytosol] → Phosphate [extracellular] + H+ [extracellular] | several | 2.A.20.-.- | peg.2537 | -
rxn10303: isotetradecanoyl-lipoteichoic acid synthesis (n=24), linked, glucose substituted | 24 UDP-glucose + Isotetradecanoyllipoteichoic acid (n=24), linked, unsubstituted ⇌ 24 UDP + Isotetradecanoyllipoteichoic acid (n=24), linked, glucose substituted | cytosol | 2.4.1.52 | peg.2442 | -
rxn02898: O-Succinylbenzoyl-CoA 1,4-dihydroxy-2-naphthoate-lyase | Succinylbenzoyl-CoA → CoA + 1-4-Dihydroxy-2-naphthoate | cytosol | 4.1.3.36 | peg.1629 | -
rxn05116 | H+ + 2-Amino-3-oxo-4-phosphonooxybutyrate → CO2 + 3-Amino-2-oxopropyl phosphate | cytosol | - | none (spontaneous) | -
rxn04748: salicylate,NADH:oxygen oxidoreductase | NADH + O2 + 2 H+ + m-Cresotic acid → H2O + NAD + CO2 + 4-Methylcatechol | cytosol | 1.14.13.1 | peg.2157 | -
rxn05571: D-gluconate transport via proton symport | H+ [extracellular] + GLCN [extracellular] ⇌ H+ [cytosol] + GLCN [cytosol] | several | - | peg.1234 | -
rxn05540: Dipeptide transport via ABC system (ala-gln) | H2O [cytosol] + ATP [cytosol] + Ala-Gln [extracellular] → ADP [cytosol] + Phosphate [cytosol] + H+ [cytosol] + Ala-Gln [cytosol] | several | 3.6.3.23, 3.A.1.5.- | peg.1898 | -
rxn05645: riboflavin transport in/out via proton symport | H+ [extracellular] + Riboflavin [extracellular] ⇌ H+ [cytosol] + Riboflavin [cytosol] | several | - | peg.1399 | -
rxn03839: AMID5 | H2O + Acrylamide → NH3 + Acrylate | cytosol | 3.5.1.4 | peg.778 | -
rxn05243: Branched chain amino acid:H+ symporter (Leucine) | H+ [extracellular] + L-Leucine [extracellular] ⇌ H+ [cytosol] + L-Leucine [cytosol] | several | - | (peg.1914) or (peg.1978) or (peg.1272) | -
rxn01450: Indol-3-yl-pyruvate carboxy-lyase | H+ + Indolepyruvate → CO2 + Indoleacetaldehyde | cytosol | 4.1.1.43 | peg.1963 | -
rxn05644: D-ribose transport out via ABC system | H2O [cytosol] + ATP [cytosol] + D-Ribose [cytosol] → ADP [cytosol] + Phosphate [cytosol] + H+ [cytosol] + D-Ribose [extracellular] | several | 3.A.1.2.- | peg.1955 | -
rxn05160: D-Ribose ABC transport | H2O [cytosol] + ATP [cytosol] + D-Ribose [extracellular] → ADP [cytosol] + Phosphate [cytosol] + H+ [cytosol] + D-Ribose [cytosol] | several | 3.6.3.17 | peg.1955 | -